Path2Models BMID000000141877: Zeatin biosynthesis
Organism: Streptomyces avermitilis (strain ATCC 31267 / DSM 46492 / JCM 5070 / NCIMB 12804 / NRRL 8165 / MA-4680)
1 reaction and 1 gene.
The model assigns no subsystems; reactions are grouped by the KEGG pathway of their KEGG reaction, so a group may be only a fragment of its pathway. Arrows are two-way because the pipeline did not curate directions.

1. delta2-isopentenyl-diphosphate:tRNA isopentenyltransferase (MNXR59223_i), EC 2.5.1.75, 2.5.1.8
   Dimethylallyl diphosphate + polynucleotide ⇌ diphosphate(3-) + tRNA containing 6-isopentenyladenosine  (intracellular)
   Genes: miaA [SAV_2475]